# Ascorbate and aldarate metabolism - Chryseobacterium sp. C-71
KEGG pathway ctur00053
Organism: Chryseobacterium sp. C-71 (Prokaryotes > Bacteria > Bacteroidota > Chryseobacterium)
Projected from a reference pathway through KEGG orthologs, so not all of it need apply to this organism.
Class: Metabolism > Carbohydrate metabolism

## UDP-GlcA/GalA biosynthesis, UDP-Glc => UDP-GlcA => UDP-GalA (module M00999, complete in this genome)
1) UDP-glucose => UDP-glucuronate. UDP-glucose + H2O + 2 NAD+ <=> UDP-glucuronate + 2 NADH + 2 H+ (R00286, EC 1.1.1.22). Catalysed by UDPglucose 6-dehydrogenase: LNP04_00655, LNP04_12945.
2) UDP-glucuronate <=> UDP-D-galacturonate (R01385, EC 5.1.3.6). Catalysed by UDP-glucuronate 4-epimerase: LNP04_10665.

## Further reactions
- L-Gulonate <=> L-Gulono-1,4-lactone. L-Gulono-1,4-lactone + H2O <=> L-Gulonate (R02933, EC 3.1.1.17). Catalysed by gluconolactonase: LNP04_17855.
- L-Ribulose 5-phosphate <=> D-Xylulose 5-phosphate (R05850, EC 5.1.3.4). Catalysed by L-ribulose-5-phosphate 4-epimerase: LNP04_00895.
- D-Glucuronolactone <=> D-Glucarate. D-Glucuronolactone + NAD+ + 2 H2O <=> D-Glucarate + NADH + H+ (R02957, EC 1.2.1.3). Catalysed by aldehyde dehydrogenase (NAD+): LNP04_03220, LNP04_05540.
- 2,5-Dioxopentanoate <=> 2-Oxoglutarate. 2,5-Dioxopentanoate + NADP+ + H2O <=> 2-Oxoglutarate + NADPH + H+ (R00264, EC 1.2.1.3). Catalysed by aldehyde dehydrogenase (NAD+): LNP04_03220, LNP04_05540.

## Modules complete in this genome
- UDP-GlcA/GalA biosynthesis, UDP-Glc => UDP-GlcA => UDP-GalA (M00999)
